Pathway: 2-Oxocarboxylic acid metabolism - Vibrio pelagius
KEGG pathway vpg01210
Organism: Vibrio pelagius (Prokaryotes > Bacteria > other Gammaproteobacteria > Vibrio)
Derived from the reference map by orthology, which does not show that the pathway is active here.
Class: Pathway map

2-Oxocarboxylic acids, also called 2-oxo acids and alpha-keto acids, are the most elementary set of metabolites that includes pyruvate (2-oxopropanoate), 2-oxobutanoate, oxaloacetate (2-oxosuccinate) and 2-oxoglutarate. This diagram illustrates the architecture of chain extension and modification reaction modules for 2-oxocarboxylic acids. The chain extension module RM001 is a tricarboxylic pathway where acetyl-CoA derived carbon is used to extend the chain length by one. The chain modification modules RM002 (including RM032) and RM033, together with a reductive amination step (RC00006 or RC00036), generate basic and branched-chain amino acids, respectively. The modification module RM030 is used in the biosynthesis of glucosinolates, a class of plant secondary metabolites, for conversion to oxime followed by addition of thio-glucose moiety. Furthermore, the chain extension from 2-oxoadipate to 2-oxosuberate is followed by coenzyme B biosynthesis in methonogenic archaea.

Valine/isoleucine biosynthesis, pyruvate => valine / 2-oxobutanoate => isoleucine (module M00019, complete in this genome):
Step 1: Pyruvate => (S)-2-Acetolactate. (S)-2-Acetolactate + CO2 <=> 2 Pyruvate (R00226, EC 2.2.1.6). Catalysed by acetolactate synthase I/II/III large subunit: LZI70_05080, ilvG (LZI70_07050); acetolactate synthase I/III small subunit: ilvN (LZI70_05075); acetolactate synthase II small subunit: ilvM (LZI70_07045).
Step 2: (S)-2-Acetolactate <=> 3-Hydroxy-3-methyl-2-oxobutanoic acid (R05071, EC 1.1.1.86). Catalysed by ketol-acid reductoisomerase: ilvC (LZI70_06760).
Step 3: 3-Hydroxy-3-methyl-2-oxobutanoic acid => (R)-2,3-Dihydroxy-3-methylbutanoate. (R)-2,3-Dihydroxy-3-methylbutanoate + NADP+ <=> 3-Hydroxy-3-methyl-2-oxobutanoic acid + NADPH + H+ (R04440, EC 1.1.1.86). Catalysed by ketol-acid reductoisomerase: ilvC.
Alternative to steps 2-3: (S)-2-Acetolactate => (R)-2,3-Dihydroxy-3-methylbutanoate. (R)-2,3-Dihydroxy-3-methylbutanoate + NADP+ <=> (S)-2-Acetolactate + NADPH + H+ (R04439, EC 1.1.1.86). Catalysed by ketol-acid reductoisomerase: ilvC.
Step 4: (R)-2,3-Dihydroxy-3-methylbutanoate => 3-Methyl-2-oxobutanoic acid. (R)-2,3-Dihydroxy-3-methylbutanoate <=> 3-Methyl-2-oxobutanoic acid + H2O (R04441, EC 4.2.1.9). Catalysed by dihydroxy-acid dehydratase: ilvD (LZI70_07035).
Step 5: 3-Methyl-2-oxobutanoic acid <=> L-Valine. L-Valine + 2-Oxoglutarate <=> 3-Methyl-2-oxobutanoic acid + L-Glutamate (R01214, EC 2.6.1.42). Catalysed by branched-chain amino acid aminotransferase: LZI70_07040.
Step 6: New starting compound: 2-Oxobutanoate => (S)-2-Aceto-2-hydroxybutanoate. Pyruvate + 2-Oxobutanoate <=> (S)-2-Aceto-2-hydroxybutanoate + CO2 (R08648, EC 2.2.1.6). Catalysed by acetolactate synthase I/II/III large subunit: LZI70_05080, ilvG; acetolactate synthase I/III small subunit: ilvN; acetolactate synthase II small subunit: ilvM.
Step 7: (S)-2-Aceto-2-hydroxybutanoate <=> (R)-3-Hydroxy-3-methyl-2-oxopentanoate (R05069, EC 1.1.1.86). Catalysed by ketol-acid reductoisomerase: ilvC.
Step 8: (R)-3-Hydroxy-3-methyl-2-oxopentanoate => (R)-2,3-Dihydroxy-3-methylpentanoate. (R)-2,3-Dihydroxy-3-methylpentanoate + NADP+ <=> (R)-3-Hydroxy-3-methyl-2-oxopentanoate + NADPH + H+ (R05068, EC 1.1.1.86). Catalysed by ketol-acid reductoisomerase: ilvC.
Step 9: (R)-2,3-Dihydroxy-3-methylpentanoate => (S)-3-Methyl-2-oxopentanoic acid. (R)-2,3-Dihydroxy-3-methylpentanoate <=> (S)-3-Methyl-2-oxopentanoic acid + H2O (R05070, EC 4.2.1.9). Catalysed by dihydroxy-acid dehydratase: ilvD.
Step 10: (S)-3-Methyl-2-oxopentanoic acid <=> L-Isoleucine. L-Isoleucine + 2-Oxoglutarate <=> (S)-3-Methyl-2-oxopentanoic acid + L-Glutamate (R02199, EC 2.6.1.42). Catalysed by branched-chain amino acid aminotransferase: LZI70_07040.

Citrate cycle, first carbon oxidation, oxaloacetate => 2-oxoglutarate (module M00010, complete in this genome):
Step 1: Oxaloacetate + Acetyl-CoA => Citrate. Citrate + CoA <=> Acetyl-CoA + H2O + Oxaloacetate (R00351, EC 2.3.3.1, 2.3.3.5). Catalysed by citrate synthase: LZI70_11075; 2-methylcitrate synthase: prpC (LZI70_13705).
Step 2: Citrate => Isocitrate. Citrate <=> cis-Aconitate + H2O (R01325, EC 4.2.1.3). Catalysed by aconitate hydratase 2 / 2-methylisocitrate dehydratase: acnB (LZI70_09735). Then: Isocitrate <=> cis-Aconitate + H2O (R01900, EC 4.2.1.3). Catalysed by aconitate hydratase 2 / 2-methylisocitrate dehydratase: acnB. Alternatively: Citrate <=> Isocitrate (R01324, EC 4.2.1.3). Catalysed by aconitate hydratase 2 / 2-methylisocitrate dehydratase: acnB.
Step 3: Isocitrate => 2-Oxoglutarate. Isocitrate + NADP+ <=> Oxalosuccinate + NADPH + H+ (R01899, EC 1.1.1.42). Catalysed by isocitrate dehydrogenase: LZI70_01960. Then: Oxalosuccinate <=> 2-Oxoglutarate + CO2 (R00268, EC 1.1.1.42). Catalysed by isocitrate dehydrogenase: LZI70_01960. Alternatively: Isocitrate + NADP+ <=> 2-Oxoglutarate + CO2 + NADPH + H+ (R00267, EC 1.1.1.42). Catalysed by isocitrate dehydrogenase: LZI70_01960.

Ornithine biosynthesis, glutamate => ornithine (module M00028, complete in this genome):
Step 1: L-Glutamate => N-Acetyl-L-glutamate. Acetyl-CoA + L-Glutamate <=> CoA + N-Acetyl-L-glutamate (R00259, EC 2.3.1.1). Catalysed by argininosuccinate lyase / amino-acid N-acetyltransferase: argH (LZI70_08215); amino-acid N-acetyltransferase: argA (LZI70_03620); N-acetylglutamate synthase: LZI70_19515.
Step 2: N-Acetyl-L-glutamate => N-Acetyl-L-glutamate 5-phosphate. ATP + N-Acetyl-L-glutamate <=> ADP + N-Acetyl-L-glutamate 5-phosphate (R02649, EC 2.7.2.8). Catalysed by acetylglutamate kinase: argB (LZI70_08205).
Step 3: N-Acetyl-L-glutamate 5-phosphate => N-Acetyl-L-glutamate 5-semialdehyde. N-Acetyl-L-glutamate 5-semialdehyde + Orthophosphate + NADP+ <=> N-Acetyl-L-glutamate 5-phosphate + NADPH + H+ (R03443, EC 1.2.1.38). Catalysed by N-acetyl-gamma-glutamyl-phosphate reductase: argC (LZI70_08200).
Step 4: N-Acetyl-L-glutamate 5-semialdehyde => N-Acetylornithine. N-Acetylornithine + 2-Oxoglutarate <=> N-Acetyl-L-glutamate 5-semialdehyde + L-Glutamate (R02283, EC 2.6.1.11). Catalysed by acetylornithine/N-succinyldiaminopimelate aminotransferase: LZI70_08315.
Step 5: N-Acetylornithine => L-Ornithine. N-Acetylornithine + H2O <=> Acetate + L-Ornithine (R00669, EC 3.5.1.16). Catalysed by acetylornithine deacetylase: argE (LZI70_08195).

Leucine biosynthesis, 2-oxoisovalerate => 2-oxoisocaproate (module M00432, complete in this genome):
Step 1: 3-Methyl-2-oxobutanoic acid + Acetyl-CoA => alpha-Isopropylmalate. alpha-Isopropylmalate + CoA <=> Acetyl-CoA + 3-Methyl-2-oxobutanoic acid + H2O (R01213, EC 2.3.3.13). Catalysed by 2-isopropylmalate synthase: leuA (LZI70_05120).
Step 2: alpha-Isopropylmalate => (2R,3S)-3-Isopropylmalate. alpha-Isopropylmalate <=> 2-Isopropylmaleate + H2O (R03968, EC 4.2.1.33). Catalysed by 3-isopropylmalate/(R)-2-methylmalate dehydratase large subunit: leuC (LZI70_05130); 3-isopropylmalate/(R)-2-methylmalate dehydratase small subunit: leuD (LZI70_05135). Then: (2R,3S)-3-Isopropylmalate <=> 2-Isopropylmaleate + H2O (R04001, EC 4.2.1.33). Catalysed by 3-isopropylmalate/(R)-2-methylmalate dehydratase large subunit: leuC; 3-isopropylmalate/(R)-2-methylmalate dehydratase small subunit: leuD.
Step 3: (2R,3S)-3-Isopropylmalate => 4-Methyl-2-oxopentanoate. (2R,3S)-3-Isopropylmalate + NAD+ <=> (2S)-2-Isopropyl-3-oxosuccinate + NADH + H+ (R04426, EC 1.1.1.85). Catalysed by 3-isopropylmalate dehydrogenase: leuB (LZI70_05125). Then: 4-Methyl-2-oxopentanoate + CO2 <=> (2S)-2-Isopropyl-3-oxosuccinate (R01652). Non-enzymatic.

Ectoine biosynthesis, aspartate => ectoine (module M00033, complete in this genome):
Step 1: L-Aspartate => 4-Phospho-L-aspartate. ATP + L-Aspartate <=> ADP + 4-Phospho-L-aspartate (R00480, EC 2.7.2.4). Catalysed by aspartate kinase: lysC (LZI70_05430), LZI70_09450, LZI70_19895, LZI70_20260.
Step 2: 4-Phospho-L-aspartate => L-Aspartate 4-semialdehyde. L-Aspartate 4-semialdehyde + Orthophosphate + NADP+ <=> 4-Phospho-L-aspartate + NADPH + H+ (R02291, EC 1.2.1.11). Catalysed by aspartate-semialdehyde dehydrogenase: LZI70_11340, asd (LZI70_11780).
Step 3: L-Aspartate 4-semialdehyde => L-2,4-Diaminobutanoate. L-Glutamate + L-Aspartate 4-semialdehyde <=> 2-Oxoglutarate + L-2,4-Diaminobutanoate (R06977, EC 2.6.1.76). Catalysed by diaminobutyrate-2-oxoglutarate transaminase: LZI70_01380, ectB (LZI70_20270).
Step 4: L-2,4-Diaminobutanoate => N(gamma)-Acetyldiaminobutyrate. L-2,4-Diaminobutanoate + Acetyl-CoA <=> N(gamma)-Acetyldiaminobutyrate + CoA (R06978, EC 2.3.1.178). Catalysed by L-2,4-diaminobutyric acid acetyltransferase: ectA (LZI70_20275).
Step 5: N(gamma)-Acetyldiaminobutyrate => Ectoine. N(gamma)-Acetyldiaminobutyrate <=> H2O + Ectoine (R06979, EC 4.2.1.108). Catalysed by L-ectoine synthase: LZI70_20265.

Isoleucine biosynthesis, pyruvate => 2-oxobutanoate (module M00535, partly present):
Step 1: Pyruvate => (R)-2-Methylmalate. Reaction R07399. No gene is listed for this step.
Step 2: (R)-2-Methylmalate => 2-Methylmaleate. (R)-2-Methylmalate <=> 2-Methylmaleate + H2O (R03896, EC 4.2.1.35). Catalysed by 3-isopropylmalate/(R)-2-methylmalate dehydratase large subunit: leuC; 3-isopropylmalate/(R)-2-methylmalate dehydratase small subunit: leuD.
Step 3: 2-Methylmaleate => D-erythro-3-Methylmalate. 2-Methylmaleate + H2O <=> D-erythro-3-Methylmalate (R03898, EC 4.2.1.35). Catalysed by 3-isopropylmalate/(R)-2-methylmalate dehydratase large subunit: leuC; 3-isopropylmalate/(R)-2-methylmalate dehydratase small subunit: leuD.
Step 4: D-erythro-3-Methylmalate => 2-Oxobutanoate. 2-Oxobutanoate + CO2 + NADH + H+ <=> D-erythro-3-Methylmalate + NAD+ (R00994, EC 1.1.1.85). Catalysed by 3-isopropylmalate dehydrogenase: leuB.

Further reactions:
2-Oxoglutarate <=> L-Glutamate. L-Alanine + 2-Oxoglutarate <=> Pyruvate + L-Glutamate (R00258, EC 2.6.1.2). Catalysed by alanine-synthesizing transaminase: LZI70_02490.
Links 2-Oxoglutarate + L-Phenylalanine and L-Glutamate + Phenylpyruvate. L-Phenylalanine + 2-Oxoglutarate <=> Phenylpyruvate + L-Glutamate (R00694, EC 2.6.1.1). Catalysed by aspartate aminotransferase: LZI70_16530.
Links 2-Oxoglutarate + L-Tyrosine and L-Glutamate + 3-(4-Hydroxyphenyl)pyruvate. L-Tyrosine + 2-Oxoglutarate <=> 3-(4-Hydroxyphenyl)pyruvate + L-Glutamate (R00734, EC 2.6.1.1). Catalysed by aspartate aminotransferase: LZI70_16530.
2-Oxoglutarate => Succinyl-CoA. 2-Oxoglutarate + CoA + NAD+ <=> Succinyl-CoA + CO2 + NADH + H+ (R08549, EC 1.2.1.105). Catalysed by 2-oxoglutarate dehydrogenase E1 component: sucA (LZI70_11100); dihydrolipoyl dehydrogenase: lpdA (LZI70_09650); 2-oxoglutarate dehydrogenase E2 component (dihydrolipoamide succinyltransferase): odhB (LZI70_11105).
2-Oxoadipate => Glutaryl-CoA. 2-Oxoadipate + CoA + NAD+ <=> Glutaryl-CoA + CO2 + NADH + H+ (R01933, EC 1.2.1.-). Catalysed by dihydrolipoyl dehydrogenase: lpdA; 2-oxoglutarate dehydrogenase E2 component (dihydrolipoamide succinyltransferase): odhB.
2-Oxoadipate <=> L-2-Aminoadipate. L-2-Aminoadipate + 2-Oxoglutarate <=> 2-Oxoadipate + L-Glutamate (R01939, EC 2.6.1.39). Catalysed by 2-aminoadipate transaminase: LZI70_14215.
Pyruvate => Acetyl-CoA. Pyruvate + CoA + NAD+ <=> Acetyl-CoA + CO2 + NADH + H+ (R00209, EC 1.2.1.104). Catalysed by pyruvate dehydrogenase E1 component: aceE (LZI70_09640); dihydrolipoyl dehydrogenase: lpdA; pyruvate dehydrogenase E2 component (dihydrolipoyllysine-residue acetyltransferase): aceF (LZI70_09645).
3-Methyl-2-oxobutanoic acid => 2-Methylpropanoyl-CoA. 3-Methyl-2-oxobutanoic acid + CoA + NAD+ <=> 2-Methylpropanoyl-CoA + CO2 + NADH + H+ (R01210, EC 1.2.1.25). Catalysed by dihydrolipoyl dehydrogenase: lpdA.
2-Oxobutanoate <=> (S)-2-Aminobutanoate. (S)-2-Aminobutanoate + 2-Oxoglutarate <=> 2-Oxobutanoate + L-Glutamate (R10991, EC 2.6.1.42). Catalysed by branched-chain amino acid aminotransferase: LZI70_07040.
(S)-3-Methyl-2-oxopentanoic acid => (S)-2-Methylbutanoyl-CoA. (S)-3-Methyl-2-oxopentanoic acid + CoA + NAD+ <=> (S)-2-Methylbutanoyl-CoA + CO2 + NADH + H+ (R03171, EC 1.2.1.25). Catalysed by dihydrolipoyl dehydrogenase: lpdA.
Oxaloacetate <=> L-Aspartate. L-Aspartate + 2-Oxoglutarate <=> Oxaloacetate + L-Glutamate (R00355, EC 2.6.1.1). Catalysed by aspartate aminotransferase: LZI70_16530.
alpha-Isopropylmalate => (2R,3S)-3-Isopropylmalate. (2R,3S)-3-Isopropylmalate <=> alpha-Isopropylmalate (R10170, EC 4.2.1.33). Catalysed by 3-isopropylmalate/(R)-2-methylmalate dehydratase large subunit: leuC; 3-isopropylmalate/(R)-2-methylmalate dehydratase small subunit: leuD.
(2R,3S)-3-Isopropylmalate => 4-Methyl-2-oxopentanoate. (2R,3S)-3-Isopropylmalate + NAD+ <=> 4-Methyl-2-oxopentanoate + CO2 + NADH + H+ (R10052, EC 1.1.1.85). Catalysed by 3-isopropylmalate dehydrogenase: leuB.
4-Methyl-2-oxopentanoate <=> L-Leucine. L-Leucine + 2-Oxoglutarate <=> 4-Methyl-2-oxopentanoate + L-Glutamate (R01090, EC 2.6.1.42). Catalysed by branched-chain amino acid aminotransferase: LZI70_07040.
4-Methyl-2-oxopentanoate => 3-Methylbutanoyl-CoA. 4-Methyl-2-oxopentanoate + CoA + NAD+ <=> 3-Methylbutanoyl-CoA + CO2 + NADH + H+ (R01651, EC 1.2.1.25). Catalysed by dihydrolipoyl dehydrogenase: lpdA.
L-Alanine <=> Pyruvate. L-Alanine + Glyoxylate <=> Pyruvate + Glycine (R00369, EC 2.6.1.44, 2.6.1.-). Catalysed by alanine-glyoxylate transaminase / serine-glyoxylate transaminase / serine-pyruvate transaminase: LZI70_05425; 2-aminoadipate transaminase: LZI70_14215.
2-(2'-Methylthio)ethylmalic acid <=> 3-(2'-Methylthio)ethylmalic acid (R08620, EC 4.2.1.170). Catalysed by 3-isopropylmalate/(R)-2-methylmalate dehydratase large subunit: leuC.
Links 2-Oxo-5-methylthiopentanoic acid and Homomethionine. 2-Oxo-5-methylthiopentanoic acid + L-Amino acid <=> Homomethionine + 2-Oxo acid (R08622, EC 2.6.1.-). Catalysed by branched-chain amino acid aminotransferase: LZI70_07040.
2-(3'-Methylthio)propylmalic acid <=> 3-(3'-Methylthio)propylmalic acid (R08624, EC 4.2.1.170). Catalysed by 3-isopropylmalate/(R)-2-methylmalate dehydratase large subunit: leuC.
Links 2-Oxo-6-methylthiohexanoic acid and Dihomomethionine. 2-Oxo-6-methylthiohexanoic acid + L-Amino acid <=> Dihomomethionine + 2-Oxo acid (R08626, EC 2.6.1.-). Catalysed by branched-chain amino acid aminotransferase: LZI70_07040.
2-(4'-Methylthio)butylmalic acid <=> 3-(4'-Methylthio)butylmalic acid (R08628, EC 4.2.1.170). Catalysed by 3-isopropylmalate/(R)-2-methylmalate dehydratase large subunit: leuC.
2-(5'-Methylthio)pentylmalic acid <=> 3-(5'-Methylthio)pentylmalic acid (R08634, EC 4.2.1.170). Catalysed by 3-isopropylmalate/(R)-2-methylmalate dehydratase large subunit: leuC.
2-(6'-Methylthio)hexylmalic acid <=> 3-(6'-Methylthio)hexylmalic acid (R08641, EC 4.2.1.170). Catalysed by 3-isopropylmalate/(R)-2-methylmalate dehydratase large subunit: leuC.
2-(7'-Methylthio)heptylmalic acid <=> 3-(7'-Methylthio)heptylmalic acid (R08645, EC 4.2.1.170). Catalysed by 3-isopropylmalate/(R)-2-methylmalate dehydratase large subunit: leuC.

Modules complete in this genome:
Valine/isoleucine biosynthesis, pyruvate => valine / 2-oxobutanoate => isoleucine (M00019)
Ornithine biosynthesis, glutamate => ornithine (M00028)
Ectoine biosynthesis, aspartate => ectoine (M00033)
Citrate cycle, first carbon oxidation, oxaloacetate => 2-oxoglutarate (M00010)
Citrate cycle, second carbon oxidation, 2-oxoglutarate => oxaloacetate (M00011)
Leucine biosynthesis, 2-oxoisovalerate => 2-oxoisocaproate (M00432)
Pyruvate oxidation, pyruvate => acetyl-CoA (M00307)

Related pathways:
Citrate cycle (TCA cycle); Arginine biosynthesis; Alanine, aspartate and glutamate metabolism; Glycine, serine and threonine metabolism; Cysteine and methionine metabolism; Valine, leucine and isoleucine biosynthesis; Lysine biosynthesis; Lysine degradation; Pyruvate metabolism; Propanoate metabolism; Methane metabolism
